modelPtHT (jdtibochab/sensitivityAnalysis): Triacylglycerol degradation (part 2 of 2)
Organism: Phaeodactylum tricornutum CCAP 1055/1
171 reactions and 12 genes.

85. Triacylglycerol acylhydrolase (16:1(9Z)/16:1(9Z)/16:1(9Z)) (TAGAH_HDE_HDE_HDE_c)
   H2O + Triacylglycerol (16:1(9Z)/16:1(9Z)/16:1(9Z)) => H+ + Hexadecenoate (n-C16:1) + 1,2-Diacyl-sn-glycerol (dihexadec-9-enoyl, n-C16:1)  (cytosol)
   Genes: PHATRDRAFT_46753 or PHATRDRAFT_37711 or PHATRDRAFT_1971 or PHATRDRAFT_48799 or PHATRDRAFT_43463 or PHATRDRAFT_50397 or PHATRDRAFT_54974

86. Triacylglycerol acylhydrolase (16:1(9Z)/20:5(5Z,8Z,11Z,14Z,17Z)/20:5(5Z,8Z,11Z,14Z,17Z)) (TAGAH_HDE_EPA_EPA_c)
   H2O + Triacylglycerol (16:1(9Z)/20:5(5Z,8Z,11Z,14Z,17Z)/20:5(5Z,8Z,11Z,14Z,17Z)) => H+ + Timnodonic acid C20:5, n-3 + 1,2-Diacyl-sn-glycerol(16:1(9Z)/20:5(5Z,8Z,11Z,14Z,17Z))  (cytosol)
   Genes: PHATRDRAFT_46753 or PHATRDRAFT_37711 or PHATRDRAFT_1971 or PHATRDRAFT_48799 or PHATRDRAFT_43463 or PHATRDRAFT_50397 or PHATRDRAFT_54974

87. Triacylglycerol acylhydrolase (20:5(5Z,8Z,11Z,14Z,17Z)/20:5(5Z,8Z,11Z,14Z,17Z)/20:4(5Z,8Z,11Z,14Z)) (TAGAH_EPA_EPA_ARA_c)
   H2O + Triacylglycerol (20:5(5Z,8Z,11Z,14Z,17Z)/20:5(5Z,8Z,11Z,14Z,17Z)/20:4(5Z,8Z,11Z,14Z)) => H+ + 1,2-Diacyl-sn-glycerol(20:5(5Z,8Z,11Z,14Z,17Z)/20:5(5Z,8Z,11Z,14Z,17Z)) + Arachidonic acid  (cytosol)
   Genes: PHATRDRAFT_46753 or PHATRDRAFT_37711 or PHATRDRAFT_1971 or PHATRDRAFT_48799 or PHATRDRAFT_43463 or PHATRDRAFT_50397 or PHATRDRAFT_54974

88. Triacylglycerol acylhydrolase (20:5(5Z,8Z,11Z,14Z,17Z)/20:5(5Z,8Z,11Z,14Z,17Z)/20:5(5Z,8Z,11Z,14Z,17Z)) (TAGAH_EPA_EPA_EPA_c)
   H2O + Triacylglycerol (20:5(5Z,8Z,11Z,14Z,17Z)/20:5(5Z,8Z,11Z,14Z,17Z)/20:5(5Z,8Z,11Z,14Z,17Z)) => H+ + Timnodonic acid C20:5, n-3 + 1,2-Diacyl-sn-glycerol(20:5(5Z,8Z,11Z,14Z,17Z)/20:5(5Z,8Z,11Z,14Z,17Z))  (cytosol)
   Genes: PHATRDRAFT_46753 or PHATRDRAFT_37711 or PHATRDRAFT_1971 or PHATRDRAFT_48799 or PHATRDRAFT_43463 or PHATRDRAFT_50397 or PHATRDRAFT_54974

89. Diacylglycerol acylhydrolase (14:0/16:0) (DAGAH_MYRS_PALM_c)
   H2O + 1,2-Diacyl-sn-glycerol(14:0/16:0) => H+ + Hexadecanoate (n-C16:0) + 1-acylglycerol (14:0)  (cytosol)
   Genes: PHATRDRAFT_46753 or PHATRDRAFT_37711 or PHATRDRAFT_1971 or PHATRDRAFT_48799 or PHATRDRAFT_47614 or PHATRDRAFT_44231 or PHATRDRAFT_54974

90. Diacylglycerol acylhydrolase (14:0/18:0) (DAGAH_MYRS_STC_c)
   H2O + 1,2-Diacyl-sn-glycerol(14:0/18:0) => H+ + Octadecanoate (n-C18:0) + 1-acylglycerol (14:0)  (cytosol)
   Genes: PHATRDRAFT_46753 or PHATRDRAFT_37711 or PHATRDRAFT_1971 or PHATRDRAFT_48799 or PHATRDRAFT_47614 or PHATRDRAFT_44231 or PHATRDRAFT_54974

91. Diacylglycerol acylhydrolase (14:0/18:1(9Z)) (DAGAH_MYRS_OLE_c)
   H2O + 1,2-Diacyl-sn-glycerol(14:0/18:1(9Z)) => H+ + Octadecenoate (n-C18:1) + 1-acylglycerol (14:0)  (cytosol)
   Genes: PHATRDRAFT_46753 or PHATRDRAFT_37711 or PHATRDRAFT_1971 or PHATRDRAFT_48799 or PHATRDRAFT_47614 or PHATRDRAFT_44231 or PHATRDRAFT_54974

92. Diacylglycerol acylhydrolase (14:0/22:6(4Z,7Z,10Z,13Z,16Z,19Z)) (DAGAH_MYRS_DHA_c)
   H2O + 1,2-Diacyl-sn-glycerol(14:0/22:6(4Z,7Z,10Z,13Z,16Z,19Z)) => H+ + Cervonic acid, C22:6 n-3 + 1-acylglycerol (14:0)  (cytosol)
   Genes: PHATRDRAFT_46753 or PHATRDRAFT_37711 or PHATRDRAFT_1971 or PHATRDRAFT_48799 or PHATRDRAFT_47614 or PHATRDRAFT_44231 or PHATRDRAFT_54974

93. Diacylglycerol acylhydrolase (16:0/18:0) (DAGAH_PALM_STC_c)
   H2O + 1,2-Diacyl-sn-glycerol(16:0/18:0) => H+ + Octadecanoate (n-C18:0) + 1-monoacylglycerol (16:0)  (cytosol)
   Genes: PHATRDRAFT_46753 or PHATRDRAFT_37711 or PHATRDRAFT_1971 or PHATRDRAFT_48799 or PHATRDRAFT_47614 or PHATRDRAFT_44231 or PHATRDRAFT_54974

94. Diacylglycerol acylhydrolase (16:0/18:1(9Z)) (DAGAH_PALM_OLE_c)
   H2O + 1,2-Diacyl-sn-glycerol (1-hexadecanoyl,2-(9Z)-octadecenoyl, 16:0/18:1(9Z)) => H+ + Octadecenoate (n-C18:1) + 1-monoacylglycerol (16:0)  (cytosol)
   Genes: PHATRDRAFT_46753 or PHATRDRAFT_37711 or PHATRDRAFT_1971 or PHATRDRAFT_48799 or PHATRDRAFT_47614 or PHATRDRAFT_44231 or PHATRDRAFT_54974

95. Diacylglycerol acylhydrolase (16:0/22:6(4Z,7Z,10Z,13Z,16Z,19Z)) (DAGAH_PALM_DHA_c)
   H2O + 1,2-Diacyl-sn-glycerol(16:0/22:6(4Z,7Z,10Z,13Z,16Z,19Z)) => H+ + Cervonic acid, C22:6 n-3 + 1-monoacylglycerol (16:0)  (cytosol)
   Genes: PHATRDRAFT_46753 or PHATRDRAFT_37711 or PHATRDRAFT_1971 or PHATRDRAFT_48799 or PHATRDRAFT_47614 or PHATRDRAFT_44231 or PHATRDRAFT_54974

96. Diacylglycerol acylhydrolase (16:1(9Z)/18:0) (DAGAH_HDE_STC_c)
   H2O + 1,2-Diacyl-sn-glycerol(16:1(9Z)/18:0) => H+ + Octadecanoate (n-C18:0) + 1-acylglycerol (16:1(9Z))  (cytosol)
   Genes: PHATRDRAFT_46753 or PHATRDRAFT_37711 or PHATRDRAFT_1971 or PHATRDRAFT_48799 or PHATRDRAFT_47614 or PHATRDRAFT_44231 or PHATRDRAFT_54974

97. Diacylglycerol acylhydrolase (16:1(9Z)/18:1(9Z)) (DAGAH_HDE_OLE_c)
   H2O + 1,2-Diacyl-sn-glycerol(16:1(9Z)/18:1(9Z)) => H+ + Octadecenoate (n-C18:1) + 1-acylglycerol (16:1(9Z))  (cytosol)
   Genes: PHATRDRAFT_46753 or PHATRDRAFT_37711 or PHATRDRAFT_1971 or PHATRDRAFT_48799 or PHATRDRAFT_47614 or PHATRDRAFT_44231 or PHATRDRAFT_54974

98. Diacylglycerol acylhydrolase (18:0/14:0) (DAGAH_STC_MYRS_c)
   H2O + 1,2-Diacyl-sn-glycerol(18:0/14:0) => H+ + Tetradecanoate (n-C14:0) + 1-monoacylglycerol (18:0)  (cytosol)
   Genes: PHATRDRAFT_46753 or PHATRDRAFT_37711 or PHATRDRAFT_1971 or PHATRDRAFT_48799 or PHATRDRAFT_47614 or PHATRDRAFT_44231 or PHATRDRAFT_54974

99. 1-acylglycerol acylhydrolase (18:0) (MAGAH180)
   H2O + 1-monoacylglycerol (18:0) => H+ + Octadecanoate (n-C18:0) + Glycerol  (cytosol)
   Genes: PHATRDRAFT_46753 or PHATRDRAFT_37711 or PHATRDRAFT_43593 [Phatr3_EG02610] or PHATRDRAFT_54974 or PHATRDRAFT_41254 or PHATRDRAFT_34489

100. Diacylglycerol acylhydrolase (18:0/16:0) (DAGAH_STC_PALM_c)
   H2O + 1,2-Diacyl-sn-glycerol(18:0/16:0) => H+ + Hexadecanoate (n-C16:0) + 1-monoacylglycerol (18:0)  (cytosol)
   Genes: PHATRDRAFT_46753 or PHATRDRAFT_37711 or PHATRDRAFT_1971 or PHATRDRAFT_48799 or PHATRDRAFT_47614 or PHATRDRAFT_44231 or PHATRDRAFT_54974

101. Diacylglycerol acylhydrolase (18:0/16:1(9Z)) (DAGAH_STC_HDE_c)
   H2O + 1,2-Diacyl-sn-glycerol(18:0/16:1(9Z)) => H+ + Hexadecenoate (n-C16:1) + 1-monoacylglycerol (18:0)  (cytosol)
   Genes: PHATRDRAFT_46753 or PHATRDRAFT_37711 or PHATRDRAFT_1971 or PHATRDRAFT_48799 or PHATRDRAFT_47614 or PHATRDRAFT_44231 or PHATRDRAFT_54974

102. Diacylglycerol acylhydrolase (18:0/18:0) (DAGAH_STC_STC_c)
   H2O + 1,2-Diacyl-sn-glycerol (dioctadecanoyl, n-C18:0) => H+ + Octadecanoate (n-C18:0) + 1-monoacylglycerol (18:0)  (cytosol)
   Genes: PHATRDRAFT_46753 or PHATRDRAFT_37711 or PHATRDRAFT_1971 or PHATRDRAFT_48799 or PHATRDRAFT_47614 or PHATRDRAFT_44231 or PHATRDRAFT_54974

103. Diacylglycerol acylhydrolase (18:0/18:1(9Z)) (DAGAH_STC_OLE_c)
   H2O + 1,2-Diacyl-sn-glycerol (1-octadecanoyl,2-(9Z)-octadecenoyl, 18:0/18:1(9Z)) => H+ + Octadecenoate (n-C18:1) + 1-monoacylglycerol (18:0)  (cytosol)
   Genes: PHATRDRAFT_46753 or PHATRDRAFT_37711 or PHATRDRAFT_1971 or PHATRDRAFT_48799 or PHATRDRAFT_47614 or PHATRDRAFT_44231 or PHATRDRAFT_54974

104. Diacylglycerol acylhydrolase (18:0/20:5(5Z,8Z,11Z,14Z,17Z)) (DAGAH_STC_EPA_c)
   H2O + 1,2-Diacyl-sn-glycerol(18:0/20:5(5Z,8Z,11Z,14Z,17Z)) => H+ + Timnodonic acid C20:5, n-3 + 1-monoacylglycerol (18:0)  (cytosol)
   Genes: PHATRDRAFT_46753 or PHATRDRAFT_37711 or PHATRDRAFT_1971 or PHATRDRAFT_48799 or PHATRDRAFT_47614 or PHATRDRAFT_44231 or PHATRDRAFT_54974

105. Diacylglycerol acylhydrolase (18:0/22:6(4Z,7Z,10Z,13Z,16Z,19Z)) (DAGAH_STC_DHA_c)
   H2O + 1,2-Diacyl-sn-glycerol(18:0/22:6(4Z,7Z,10Z,13Z,16Z,19Z)) => H+ + Cervonic acid, C22:6 n-3 + 1-monoacylglycerol (18:0)  (cytosol)
   Genes: PHATRDRAFT_46753 or PHATRDRAFT_37711 or PHATRDRAFT_1971 or PHATRDRAFT_48799 or PHATRDRAFT_47614 or PHATRDRAFT_44231 or PHATRDRAFT_54974

106. Diacylglycerol acylhydrolase (18:1(9Z)/14:0) (DAGAH_OLE_MYRS_c)
   H2O + 1,2-Diacyl-sn-glycerol(18:1(9Z)/14:0) => H+ + Tetradecanoate (n-C14:0) + 1-monoacylglycerol (18:1(9Z))  (cytosol)
   Genes: PHATRDRAFT_46753 or PHATRDRAFT_37711 or PHATRDRAFT_1971 or PHATRDRAFT_48799 or PHATRDRAFT_47614 or PHATRDRAFT_44231 or PHATRDRAFT_54974

107. Diacylglycerol acylhydrolase (18:1(9Z)/18:0) (DAGAH_OLE_STC_c)
   H2O + 1,2-Diacyl-sn-glycerol(18:1(9Z)/18:0) => H+ + Octadecanoate (n-C18:0) + 1-monoacylglycerol (18:1(9Z))  (cytosol)
   Genes: PHATRDRAFT_46753 or PHATRDRAFT_37711 or PHATRDRAFT_1971 or PHATRDRAFT_48799 or PHATRDRAFT_47614 or PHATRDRAFT_44231 or PHATRDRAFT_54974

108. Diacylglycerol acylhydrolase (18:1(9Z)/18:1(9Z)) (DAGAH_OLE_OLE_c)
   H2O + 1,2-Diacyl-sn-glycerol (dioctadec-9-enoyl, n-C18 1) => H+ + Octadecenoate (n-C18:1) + 1-monoacylglycerol (18:1(9Z))  (cytosol)
   Genes: PHATRDRAFT_46753 or PHATRDRAFT_37711 or PHATRDRAFT_1971 or PHATRDRAFT_48799 or PHATRDRAFT_47614 or PHATRDRAFT_44231 or PHATRDRAFT_54974

109. Diacylglycerol acylhydrolase (18:1(9Z)/22:6(4Z,7Z,10Z,13Z,16Z,19Z)) (DAGAH_OLE_DHA_c)
   H2O + 1,2-Diacyl-sn-glycerol(18:1(9Z)/22:6(4Z,7Z,10Z,13Z,16Z,19Z)) => H+ + Cervonic acid, C22:6 n-3 + 1-monoacylglycerol (18:1(9Z))  (cytosol)
   Genes: PHATRDRAFT_46753 or PHATRDRAFT_37711 or PHATRDRAFT_1971 or PHATRDRAFT_48799 or PHATRDRAFT_47614 or PHATRDRAFT_44231 or PHATRDRAFT_54974

110. Diacylglycerol acylhydrolase (20:5(5Z,8Z,11Z,14Z,17Z)/14:0) (DAGAH_EPA_MYRS_c)
   H2O + 1,2-Diacyl-sn-glycerol(20:5(5Z,8Z,11Z,14Z,17Z)/14:0) => H+ + Tetradecanoate (n-C14:0) + 1-acylglycerol (20:5(5Z,8Z,11Z,14Z,17Z))  (cytosol)
   Genes: PHATRDRAFT_46753 or PHATRDRAFT_37711 or PHATRDRAFT_1971 or PHATRDRAFT_48799 or PHATRDRAFT_47614 or PHATRDRAFT_44231 or PHATRDRAFT_54974

111. Diacylglycerol acylhydrolase (20:5(5Z,8Z,11Z,14Z,17Z)/16:0) (DAGAH_EPA_PALM_c)
   H2O + 1,2-Diacyl-sn-glycerol(20:5(5Z,8Z,11Z,14Z,17Z)/16:0) => H+ + Hexadecanoate (n-C16:0) + 1-acylglycerol (20:5(5Z,8Z,11Z,14Z,17Z))  (cytosol)
   Genes: PHATRDRAFT_46753 or PHATRDRAFT_37711 or PHATRDRAFT_1971 or PHATRDRAFT_48799 or PHATRDRAFT_47614 or PHATRDRAFT_44231 or PHATRDRAFT_54974

112. Diacylglycerol acylhydrolase (20:5(5Z,8Z,11Z,14Z,17Z)/16:1(9Z)) (DAGAH_EPA_HDE_c)
   H2O + 1,2-Diacyl-sn-glycerol(20:5(5Z,8Z,11Z,14Z,17Z)/16:1(9Z)) => H+ + Hexadecenoate (n-C16:1) + 1-acylglycerol (20:5(5Z,8Z,11Z,14Z,17Z))  (cytosol)
   Genes: PHATRDRAFT_46753 or PHATRDRAFT_37711 or PHATRDRAFT_1971 or PHATRDRAFT_48799 or PHATRDRAFT_47614 or PHATRDRAFT_44231 or PHATRDRAFT_54974

113. Diacylglycerol acylhydrolase (20:5(5Z,8Z,11Z,14Z,17Z)/18:0) (DAGAH_EPA_STC_c)
   H2O + 1,2-Diacyl-sn-glycerol(20:5(5Z,8Z,11Z,14Z,17Z)/18:0) => H+ + Octadecanoate (n-C18:0) + 1-acylglycerol (20:5(5Z,8Z,11Z,14Z,17Z))  (cytosol)
   Genes: PHATRDRAFT_46753 or PHATRDRAFT_37711 or PHATRDRAFT_1971 or PHATRDRAFT_48799 or PHATRDRAFT_47614 or PHATRDRAFT_44231 or PHATRDRAFT_54974

114. Diacylglycerol acylhydrolase (20:5(5Z,8Z,11Z,14Z,17Z)/18:1(9Z)) (DAGAH_EPA_OLE_c)
   H2O + 1,2-Diacyl-sn-glycerol(20:5(5Z,8Z,11Z,14Z,17Z)/18:1(9Z)) => H+ + Octadecenoate (n-C18:1) + 1-acylglycerol (20:5(5Z,8Z,11Z,14Z,17Z))  (cytosol)
   Genes: PHATRDRAFT_46753 or PHATRDRAFT_37711 or PHATRDRAFT_1971 or PHATRDRAFT_48799 or PHATRDRAFT_47614 or PHATRDRAFT_44231 or PHATRDRAFT_54974

115. Diacylglycerol acylhydrolase (20:5(5Z,8Z,11Z,14Z,17Z)/22:6(4Z,7Z,10Z,13Z,16Z,19Z)) (DAGAH_EPA_DHA_c)
   H2O + 1,2-Diacyl-sn-glycerol(20:5(5Z,8Z,11Z,14Z,17Z)/22:6(4Z,7Z,10Z,13Z,16Z,19Z)) => H+ + Cervonic acid, C22:6 n-3 + 1-acylglycerol (20:5(5Z,8Z,11Z,14Z,17Z))  (cytosol)
   Genes: PHATRDRAFT_46753 or PHATRDRAFT_37711 or PHATRDRAFT_1971 or PHATRDRAFT_48799 or PHATRDRAFT_47614 or PHATRDRAFT_44231 or PHATRDRAFT_54974

116. Diacylglycerol acylhydrolase (22:6(4Z,7Z,10Z,13Z,16Z,19Z)/14:0) (DAGAH_DHA_MYRS_c)
   H2O + 1,2-Diacyl-sn-glycerol(22:6(4Z,7Z,10Z,13Z,16Z,19Z)/14:0) => H+ + Tetradecanoate (n-C14:0) + 1-acylglycerol (22:6(4Z,7Z,10Z,13Z,16Z,19Z))  (cytosol)
   Genes: PHATRDRAFT_46753 or PHATRDRAFT_37711 or PHATRDRAFT_1971 or PHATRDRAFT_48799 or PHATRDRAFT_47614 or PHATRDRAFT_44231 or PHATRDRAFT_54974

117. Diacylglycerol acylhydrolase (22:6(4Z,7Z,10Z,13Z,16Z,19Z)/16:0) (DAGAH_DHA_PALM_c)
   H2O + 1,2-Diacyl-sn-glycerol(22:6(4Z,7Z,10Z,13Z,16Z,19Z)/16:0) => H+ + Hexadecanoate (n-C16:0) + 1-acylglycerol (22:6(4Z,7Z,10Z,13Z,16Z,19Z))  (cytosol)
   Genes: PHATRDRAFT_46753 or PHATRDRAFT_37711 or PHATRDRAFT_1971 or PHATRDRAFT_48799 or PHATRDRAFT_47614 or PHATRDRAFT_44231 or PHATRDRAFT_54974

118. Diacylglycerol acylhydrolase (22:6(4Z,7Z,10Z,13Z,16Z,19Z)/16:1(9Z)) (DAGAH_DHA_HDE_c)
   H2O + 1,2-Diacyl-sn-glycerol(22:6(4Z,7Z,10Z,13Z,16Z,19Z)/16:1(9Z)) => H+ + Hexadecenoate (n-C16:1) + 1-acylglycerol (22:6(4Z,7Z,10Z,13Z,16Z,19Z))  (cytosol)
   Genes: PHATRDRAFT_46753 or PHATRDRAFT_37711 or PHATRDRAFT_1971 or PHATRDRAFT_48799 or PHATRDRAFT_47614 or PHATRDRAFT_44231 or PHATRDRAFT_54974

119. Diacylglycerol acylhydrolase (22:6(4Z,7Z,10Z,13Z,16Z,19Z)/18:0) (DAGAH_DHA_STC_c)
   H2O + 1,2-Diacyl-sn-glycerol(22:6(4Z,7Z,10Z,13Z,16Z,19Z)/18:0) => H+ + Octadecanoate (n-C18:0) + 1-acylglycerol (22:6(4Z,7Z,10Z,13Z,16Z,19Z))  (cytosol)
   Genes: PHATRDRAFT_46753 or PHATRDRAFT_37711 or PHATRDRAFT_1971 or PHATRDRAFT_48799 or PHATRDRAFT_47614 or PHATRDRAFT_44231 or PHATRDRAFT_54974

120. Diacylglycerol acylhydrolase (22:6(4Z,7Z,10Z,13Z,16Z,19Z)/18:1(9Z)) (DAGAH_DHA_OLE_c)
   H2O + 1,2-Diacyl-sn-glycerol(22:6(4Z,7Z,10Z,13Z,16Z,19Z)/18:1(9Z)) => H+ + Octadecenoate (n-C18:1) + 1-acylglycerol (22:6(4Z,7Z,10Z,13Z,16Z,19Z))  (cytosol)
   Genes: PHATRDRAFT_46753 or PHATRDRAFT_37711 or PHATRDRAFT_1971 or PHATRDRAFT_48799 or PHATRDRAFT_47614 or PHATRDRAFT_44231 or PHATRDRAFT_54974

121. Diacylglycerol acylhydrolase (22:6(4Z,7Z,10Z,13Z,16Z,19Z)/22:6(4Z,7Z,10Z,13Z,16Z,19Z)) (DAGAH_DHA_DHA_c)
   H2O + 1,2-Diacyl-sn-glycerol(22:6(4Z,7Z,10Z,13Z,16Z,19Z)/22:6(4Z,7Z,10Z,13Z,16Z,19Z)) => H+ + Cervonic acid, C22:6 n-3 + 1-acylglycerol (22:6(4Z,7Z,10Z,13Z,16Z,19Z))  (cytosol)
   Genes: PHATRDRAFT_46753 or PHATRDRAFT_37711 or PHATRDRAFT_1971 or PHATRDRAFT_48799 or PHATRDRAFT_47614 or PHATRDRAFT_44231 or PHATRDRAFT_54974

122. Diacylglycerol acylhydrolase (14:0/18:2(9Z,12Z)) (DAGAH_MYRS_LNA_c)
   H2O + 1,2-Diacyl-sn-glycerol(14:0/18:2(9Z,12Z)) => H+ + Linoleic acid (all cis C18:2) n-6 + 1-acylglycerol (14:0)  (cytosol)
   Genes: PHATRDRAFT_46753 or PHATRDRAFT_37711 or PHATRDRAFT_1971 or PHATRDRAFT_48799 or PHATRDRAFT_47614 or PHATRDRAFT_44231 or PHATRDRAFT_54974

123. Diacylglycerol acylhydrolase (16:0/18:2(9Z,12Z)) (DAGAH_PALM_LNA_c)
   H2O + 1,2-Diacyl-sn-glycerol(16:0/18:2(9Z,12Z)) => H+ + Linoleic acid (all cis C18:2) n-6 + 1-monoacylglycerol (16:0)  (cytosol)
   Genes: PHATRDRAFT_46753 or PHATRDRAFT_37711 or PHATRDRAFT_1971 or PHATRDRAFT_48799 or PHATRDRAFT_47614 or PHATRDRAFT_44231 or PHATRDRAFT_54974

124. Diacylglycerol acylhydrolase (16:1(9Z)/18:2(9Z,12Z)) (DAGAH_HDE_LNA_c)
   H2O + 1,2-Diacyl-sn-glycerol(16:1(9Z)/18:2(9Z,12Z)) => H+ + Linoleic acid (all cis C18:2) n-6 + 1-acylglycerol (16:1(9Z))  (cytosol)
   Genes: PHATRDRAFT_46753 or PHATRDRAFT_37711 or PHATRDRAFT_1971 or PHATRDRAFT_48799 or PHATRDRAFT_47614 or PHATRDRAFT_44231 or PHATRDRAFT_54974

125. Diacylglycerol acylhydrolase (18:0/18:2(9Z,12Z)) (DAGAH_STC_LNA_c)
   H2O + 1,2-Diacyl-sn-glycerol(18:0/18:2(9Z,12Z)) => H+ + Linoleic acid (all cis C18:2) n-6 + 1-monoacylglycerol (18:0)  (cytosol)
   Genes: PHATRDRAFT_46753 or PHATRDRAFT_37711 or PHATRDRAFT_1971 or PHATRDRAFT_48799 or PHATRDRAFT_47614 or PHATRDRAFT_44231 or PHATRDRAFT_54974

126. Diacylglycerol acylhydrolase (18:2(9Z,12Z)/14:0) (DAGAH_LNA_MYRS_c)
   H2O + 1,2-Diacyl-sn-glycerol(18:2(9Z,12Z)/14:0) => H+ + Tetradecanoate (n-C14:0) + 1-acylglycerol (18:2(9Z,12Z))  (cytosol)
   Genes: PHATRDRAFT_46753 or PHATRDRAFT_37711 or PHATRDRAFT_1971 or PHATRDRAFT_48799 or PHATRDRAFT_47614 or PHATRDRAFT_44231 or PHATRDRAFT_54974

127. Diacylglycerol acylhydrolase (18:2(9Z,12Z)/16:1(9Z)) (DAGAH_LNA_HDE_c)
   H2O + 1,2-Diacyl-sn-glycerol(18:2(9Z,12Z)/16:1(9Z)) => H+ + Hexadecenoate (n-C16:1) + 1-acylglycerol (18:2(9Z,12Z))  (cytosol)
   Genes: PHATRDRAFT_46753 or PHATRDRAFT_37711 or PHATRDRAFT_1971 or PHATRDRAFT_48799 or PHATRDRAFT_47614 or PHATRDRAFT_44231 or PHATRDRAFT_54974

128. Diacylglycerol acylhydrolase (18:2(9Z,12Z)/18:0) (DAGAH_LNA_STC_c)
   H2O + 1,2-Diacyl-sn-glycerol(18:2(9Z,12Z)/18:0) => H+ + Octadecanoate (n-C18:0) + 1-acylglycerol (18:2(9Z,12Z))  (cytosol)
   Genes: PHATRDRAFT_46753 or PHATRDRAFT_37711 or PHATRDRAFT_1971 or PHATRDRAFT_48799 or PHATRDRAFT_47614 or PHATRDRAFT_44231 or PHATRDRAFT_54974

129. Diacylglycerol acylhydrolase (18:2(9Z,12Z)/18:1(9Z)) (DAGAH_LNA_OLE_c)
   H2O + 1,2-Diacyl-sn-glycerol(18:2(9Z,12Z)/18:1(9Z)) => H+ + Octadecenoate (n-C18:1) + 1-acylglycerol (18:2(9Z,12Z))  (cytosol)
   Genes: PHATRDRAFT_46753 or PHATRDRAFT_37711 or PHATRDRAFT_1971 or PHATRDRAFT_48799 or PHATRDRAFT_47614 or PHATRDRAFT_44231 or PHATRDRAFT_54974

130. Diacylglycerol acylhydrolase (18:2(9Z,12Z)/18:2(9Z,12Z)) (DAGAH_LNA_LNA_c)
   H2O + 1,2-Diacyl-sn-glycerol (dioctadec-9-12-dienoyl, n-C18 2) => H+ + Linoleic acid (all cis C18:2) n-6 + 1-acylglycerol (18:2(9Z,12Z))  (cytosol)
   Genes: PHATRDRAFT_46753 or PHATRDRAFT_37711 or PHATRDRAFT_1971 or PHATRDRAFT_48799 or PHATRDRAFT_47614 or PHATRDRAFT_44231 or PHATRDRAFT_54974

131. Diacylglycerol acylhydrolase (18:1(9Z)/18:2(9Z,12Z)) (DAGAH_OLE_LNA_c)
   H2O + 1,2-Diacyl-sn-glycerol(18:1(9Z)/18:2(9Z,12Z)) => H+ + Linoleic acid (all cis C18:2) n-6 + 1-monoacylglycerol (18:1(9Z))  (cytosol)
   Genes: PHATRDRAFT_46753 or PHATRDRAFT_37711 or PHATRDRAFT_1971 or PHATRDRAFT_48799 or PHATRDRAFT_47614 or PHATRDRAFT_44231 or PHATRDRAFT_54974

132. Diacylglycerol acylhydrolase (18:2(9Z,12Z)/22:6(4Z,7Z,10Z,13Z,16Z,19Z)) (DAGAH_LNA_DHA_c)
   H2O + 1,2-Diacyl-sn-glycerol(18:2(9Z,12Z)/22:6(4Z,7Z,10Z,13Z,16Z,19Z)) => H+ + Cervonic acid, C22:6 n-3 + 1-acylglycerol (18:2(9Z,12Z))  (cytosol)
   Genes: PHATRDRAFT_46753 or PHATRDRAFT_37711 or PHATRDRAFT_1971 or PHATRDRAFT_48799 or PHATRDRAFT_47614 or PHATRDRAFT_44231 or PHATRDRAFT_54974

133. Diacylglycerol acylhydrolase (20:5(5Z,8Z,11Z,14Z,17Z)/18:2(9Z,12Z)) (DAGAH_EPA_LNA_c)
   H2O + 1,2-Diacyl-sn-glycerol(20:5(5Z,8Z,11Z,14Z,17Z)/18:2(9Z,12Z)) => H+ + Linoleic acid (all cis C18:2) n-6 + 1-acylglycerol (20:5(5Z,8Z,11Z,14Z,17Z))  (cytosol)
   Genes: PHATRDRAFT_46753 or PHATRDRAFT_37711 or PHATRDRAFT_1971 or PHATRDRAFT_48799 or PHATRDRAFT_47614 or PHATRDRAFT_44231 or PHATRDRAFT_54974

134. Diacylglycerol acylhydrolase (22:6(4Z,7Z,10Z,13Z,16Z,19Z)/18:2(9Z,12Z)) (DAGAH_DHA_LNA_c)
   H2O + 1,2-Diacyl-sn-glycerol(22:6(4Z,7Z,10Z,13Z,16Z,19Z)/18:2(9Z,12Z)) => H+ + Linoleic acid (all cis C18:2) n-6 + 1-acylglycerol (22:6(4Z,7Z,10Z,13Z,16Z,19Z))  (cytosol)
   Genes: PHATRDRAFT_46753 or PHATRDRAFT_37711 or PHATRDRAFT_1971 or PHATRDRAFT_48799 or PHATRDRAFT_47614 or PHATRDRAFT_44231 or PHATRDRAFT_54974

135. Diacylglycerol acylhydrolase (14:0/18:3(6Z,9Z,12Z)) (DAGAH_MYRS_GLNA_c)
   H2O + 1,2-Diacyl-sn-glycerol(14:0/18:3(6Z,9Z,12Z)) => H+ + Gamma-linolenic acid + 1-acylglycerol (14:0)  (cytosol)
   Genes: PHATRDRAFT_46753 or PHATRDRAFT_37711 or PHATRDRAFT_1971 or PHATRDRAFT_48799 or PHATRDRAFT_47614 or PHATRDRAFT_44231 or PHATRDRAFT_54974

136. Diacylglycerol acylhydrolase (16:0/18:3(6Z,9Z,12Z)) (DAGAH_PALM_GLNA_c)
   H2O + 1,2-Diacyl-sn-glycerol(16:0/18:3(6Z,9Z,12Z)) => H+ + Gamma-linolenic acid + 1-monoacylglycerol (16:0)  (cytosol)
   Genes: PHATRDRAFT_46753 or PHATRDRAFT_37711 or PHATRDRAFT_1971 or PHATRDRAFT_48799 or PHATRDRAFT_47614 or PHATRDRAFT_44231 or PHATRDRAFT_54974

137. Diacylglycerol acylhydrolase (16:1(9Z)/18:3(6Z,9Z,12Z)) (DAGAH_HDE_GLNA_c)
   H2O + 1,2-Diacyl-sn-glycerol(16:1(9Z)/18:3(6Z,9Z,12Z)) => H+ + Gamma-linolenic acid + 1-acylglycerol (16:1(9Z))  (cytosol)
   Genes: PHATRDRAFT_46753 or PHATRDRAFT_37711 or PHATRDRAFT_1971 or PHATRDRAFT_48799 or PHATRDRAFT_47614 or PHATRDRAFT_44231 or PHATRDRAFT_54974

138. Diacylglycerol acylhydrolase (18:0/18:3(6Z,9Z,12Z)) (DAGAH_STC_GLNA_c)
   H2O + 1,2-Diacyl-sn-glycerol(18:0/18:3(6Z,9Z,12Z)) => H+ + Gamma-linolenic acid + 1-monoacylglycerol (18:0)  (cytosol)
   Genes: PHATRDRAFT_46753 or PHATRDRAFT_37711 or PHATRDRAFT_1971 or PHATRDRAFT_48799 or PHATRDRAFT_47614 or PHATRDRAFT_44231 or PHATRDRAFT_54974

139. Diacylglycerol acylhydrolase (18:2(9Z,12Z)/18:3(6Z,9Z,12Z)) (DAGAH_LNA_GLNA_c)
   H2O + 1,2-Diacyl-sn-glycerol(18:2(9Z,12Z)/18:3(6Z,9Z,12Z)) => H+ + Gamma-linolenic acid + 1-acylglycerol (18:2(9Z,12Z))  (cytosol)
   Genes: PHATRDRAFT_46753 or PHATRDRAFT_37711 or PHATRDRAFT_1971 or PHATRDRAFT_48799 or PHATRDRAFT_47614 or PHATRDRAFT_44231 or PHATRDRAFT_54974

140. Diacylglycerol acylhydrolase (18:1(9Z)/18:3(6Z,9Z,12Z)) (DAGAH_OLE_GLNA_c)
   H2O + 1,2-Diacyl-sn-glycerol(18:1(9Z)/18:3(6Z,9Z,12Z)) => H+ + Gamma-linolenic acid + 1-monoacylglycerol (18:1(9Z))  (cytosol)
   Genes: PHATRDRAFT_46753 or PHATRDRAFT_37711 or PHATRDRAFT_1971 or PHATRDRAFT_48799 or PHATRDRAFT_47614 or PHATRDRAFT_44231 or PHATRDRAFT_54974

141. Diacylglycerol acylhydrolase (20:5(5Z,8Z,11Z,14Z,17Z)/18:3(6Z,9Z,12Z)) (DAGAH_EPA_GLNA_c)
   H2O + 1,2-Diacyl-sn-glycerol(20:5(5Z,8Z,11Z,14Z,17Z)/18:3(6Z,9Z,12Z)) => H+ + Gamma-linolenic acid + 1-acylglycerol (20:5(5Z,8Z,11Z,14Z,17Z))  (cytosol)
   Genes: PHATRDRAFT_46753 or PHATRDRAFT_37711 or PHATRDRAFT_1971 or PHATRDRAFT_48799 or PHATRDRAFT_47614 or PHATRDRAFT_44231 or PHATRDRAFT_54974

142. Diacylglycerol acylhydrolase (22:6(4Z,7Z,10Z,13Z,16Z,19Z)/18:3(6Z,9Z,12Z)) (DAGAH_DHA_GLNA_c)
   H2O + 1,2-Diacyl-sn-glycerol(22:6(4Z,7Z,10Z,13Z,16Z,19Z)/18:3(6Z,9Z,12Z)) => H+ + Gamma-linolenic acid + 1-acylglycerol (22:6(4Z,7Z,10Z,13Z,16Z,19Z))  (cytosol)
   Genes: PHATRDRAFT_46753 or PHATRDRAFT_37711 or PHATRDRAFT_1971 or PHATRDRAFT_48799 or PHATRDRAFT_47614 or PHATRDRAFT_44231 or PHATRDRAFT_54974

143. Diacylglycerol acylhydrolase (14:0/18:3(9Z,12Z,15Z)) (DAGAH_MYRS_ALNA_c)
   H2O + 1,2-Diacyl-sn-glycerol(14:0/18:3(9Z,12Z,15Z)) => H+ + Alpha-Linolenic acid, C18:3, n-3 + 1-acylglycerol (14:0)  (cytosol)
   Genes: PHATRDRAFT_46753 or PHATRDRAFT_37711 or PHATRDRAFT_1971 or PHATRDRAFT_48799 or PHATRDRAFT_47614 or PHATRDRAFT_44231 or PHATRDRAFT_54974

144. Diacylglycerol acylhydrolase (16:0/18:3(9Z,12Z,15Z)) (DAGAH_PALM_ALNA_c)
   H2O + 1,2-Diacyl-sn-glycerol(16:0/18:3(9Z,12Z,15Z)) => H+ + Alpha-Linolenic acid, C18:3, n-3 + 1-monoacylglycerol (16:0)  (cytosol)
   Genes: PHATRDRAFT_46753 or PHATRDRAFT_37711 or PHATRDRAFT_1971 or PHATRDRAFT_48799 or PHATRDRAFT_47614 or PHATRDRAFT_44231 or PHATRDRAFT_54974

145. Diacylglycerol acylhydrolase (16:1(9Z)/18:3(9Z,12Z,15Z)) (DAGAH_HDE_ALNA_c)
   H2O + 1,2-Diacyl-sn-glycerol(16:1(9Z)/18:3(9Z,12Z,15Z)) => H+ + Alpha-Linolenic acid, C18:3, n-3 + 1-acylglycerol (16:1(9Z))  (cytosol)
   Genes: PHATRDRAFT_46753 or PHATRDRAFT_37711 or PHATRDRAFT_1971 or PHATRDRAFT_48799 or PHATRDRAFT_47614 or PHATRDRAFT_44231 or PHATRDRAFT_54974

146. Diacylglycerol acylhydrolase (18:0/18:3(9Z,12Z,15Z)) (DAGAH_STC_ALNA_c)
   H2O + 1,2-Diacyl-sn-glycerol(18:0/18:3(9Z,12Z,15Z)) => H+ + Alpha-Linolenic acid, C18:3, n-3 + 1-monoacylglycerol (18:0)  (cytosol)
   Genes: PHATRDRAFT_46753 or PHATRDRAFT_37711 or PHATRDRAFT_1971 or PHATRDRAFT_48799 or PHATRDRAFT_47614 or PHATRDRAFT_44231 or PHATRDRAFT_54974

147. Diacylglycerol acylhydrolase (18:2(9Z,12Z)/18:3(9Z,12Z,15Z)) (DAGAH_LNA_ALNA_c)
   H2O + 1,2-Diacyl-sn-glycerol(18:2(9Z,12Z)/18:3(9Z,12Z,15Z)) => H+ + Alpha-Linolenic acid, C18:3, n-3 + 1-acylglycerol (18:2(9Z,12Z))  (cytosol)
   Genes: PHATRDRAFT_46753 or PHATRDRAFT_37711 or PHATRDRAFT_1971 or PHATRDRAFT_48799 or PHATRDRAFT_47614 or PHATRDRAFT_44231 or PHATRDRAFT_54974

148. Diacylglycerol acylhydrolase (18:1(9Z)/18:3(9Z,12Z,15Z)) (DAGAH_OLE_ALNA_c)
   H2O + 1,2-Diacyl-sn-glycerol(18:1(9Z)/18:3(9Z,12Z,15Z)) => H+ + Alpha-Linolenic acid, C18:3, n-3 + 1-monoacylglycerol (18:1(9Z))  (cytosol)
   Genes: PHATRDRAFT_46753 or PHATRDRAFT_37711 or PHATRDRAFT_1971 or PHATRDRAFT_48799 or PHATRDRAFT_47614 or PHATRDRAFT_44231 or PHATRDRAFT_54974

149. Diacylglycerol acylhydrolase (20:5(5Z,8Z,11Z,14Z,17Z)/18:3(9Z,12Z,15Z)) (DAGAH_EPA_ALNA_c)
   H2O + 1,2-Diacyl-sn-glycerol(20:5(5Z,8Z,11Z,14Z,17Z)/18:3(9Z,12Z,15Z)) => H+ + Alpha-Linolenic acid, C18:3, n-3 + 1-acylglycerol (20:5(5Z,8Z,11Z,14Z,17Z))  (cytosol)
   Genes: PHATRDRAFT_46753 or PHATRDRAFT_37711 or PHATRDRAFT_1971 or PHATRDRAFT_48799 or PHATRDRAFT_47614 or PHATRDRAFT_44231 or PHATRDRAFT_54974

150. Diacylglycerol acylhydrolase (22:6(4Z,7Z,10Z,13Z,16Z,19Z)/18:3(9Z,12Z,15Z)) (DAGAH_DHA_ALNA_c)
   H2O + 1,2-Diacyl-sn-glycerol(22:6(4Z,7Z,10Z,13Z,16Z,19Z)/18:3(9Z,12Z,15Z)) => H+ + Alpha-Linolenic acid, C18:3, n-3 + 1-acylglycerol (22:6(4Z,7Z,10Z,13Z,16Z,19Z))  (cytosol)
   Genes: PHATRDRAFT_46753 or PHATRDRAFT_37711 or PHATRDRAFT_1971 or PHATRDRAFT_48799 or PHATRDRAFT_47614 or PHATRDRAFT_44231 or PHATRDRAFT_54974

151. Diacylglycerol acylhydrolase (18:0/20:4(5Z,8Z,11Z,14Z)) (DAGAH_STC_ARA_c)
   H2O + 1,2-Diacyl-sn-glycerol(18:0/20:4(5Z,8Z,11Z,14Z)) => H+ + Arachidonic acid + 1-monoacylglycerol (18:0)  (cytosol)
   Genes: PHATRDRAFT_46753 or PHATRDRAFT_37711 or PHATRDRAFT_1971 or PHATRDRAFT_48799 or PHATRDRAFT_47614 or PHATRDRAFT_44231 or PHATRDRAFT_54974

152. Diacylglycerol acylhydrolase (18:2(9Z,12Z)/20:4(5Z,8Z,11Z,14Z)) (DAGAH_LNA_ARA_c)
   H2O + 1,2-Diacyl-sn-glycerol(18:2(9Z,12Z)/20:4(5Z,8Z,11Z,14Z)) => H+ + Arachidonic acid + 1-acylglycerol (18:2(9Z,12Z))  (cytosol)
   Genes: PHATRDRAFT_46753 or PHATRDRAFT_37711 or PHATRDRAFT_1971 or PHATRDRAFT_48799 or PHATRDRAFT_47614 or PHATRDRAFT_44231 or PHATRDRAFT_54974

153. Diacylglycerol acylhydrolase (18:1(9Z)/20:4(5Z,8Z,11Z,14Z)) (DAGAH_OLE_ARA_c)
   H2O + 1,2-Diacyl-sn-glycerol(18:1(9Z)/20:4(5Z,8Z,11Z,14Z)) => H+ + Arachidonic acid + 1-monoacylglycerol (18:1(9Z))  (cytosol)
   Genes: PHATRDRAFT_46753 or PHATRDRAFT_37711 or PHATRDRAFT_1971 or PHATRDRAFT_48799 or PHATRDRAFT_47614 or PHATRDRAFT_44231 or PHATRDRAFT_54974

154. Diacylglycerol acylhydrolase (20:5(5Z,8Z,11Z,14Z,17Z)/20:4(5Z,8Z,11Z,14Z)) (DAGAH_EPA_ARA_c)
   H2O + 1,2-Diacyl-sn-glycerol(20:5(5Z,8Z,11Z,14Z,17Z)/20:4(5Z,8Z,11Z,14Z)) => H+ + Arachidonic acid + 1-acylglycerol (20:5(5Z,8Z,11Z,14Z,17Z))  (cytosol)
   Genes: PHATRDRAFT_46753 or PHATRDRAFT_37711 or PHATRDRAFT_1971 or PHATRDRAFT_48799 or PHATRDRAFT_47614 or PHATRDRAFT_44231 or PHATRDRAFT_54974

155. Diacylglycerol acylhydrolase (22:6(4Z,7Z,10Z,13Z,16Z,19Z)/20:4(5Z,8Z,11Z,14Z)) (DAGAH_DHA_ARA_c)
   H2O + 1,2-Diacyl-sn-glycerol(22:6(4Z,7Z,10Z,13Z,16Z,19Z)/20:4(5Z,8Z,11Z,14Z)) => H+ + Arachidonic acid + 1-acylglycerol (22:6(4Z,7Z,10Z,13Z,16Z,19Z))  (cytosol)
   Genes: PHATRDRAFT_46753 or PHATRDRAFT_37711 or PHATRDRAFT_1971 or PHATRDRAFT_48799 or PHATRDRAFT_47614 or PHATRDRAFT_44231 or PHATRDRAFT_54974

156. Triacylglycerol acylhydrolase (22:6(4Z,7Z,10Z,13Z,16Z,19Z)/20:5(5Z,8Z,11Z,14Z,17Z)/16:4(6Z,9Z,12Z,15Z)) (TAGAH_DHA_EPA_HDTTE_c)
   H2O + Triacylglycerol (22:6(4Z,7Z,10Z,13Z,16Z,19Z)/20:5(5Z,8Z,11Z,14Z,17Z)/16:4(6Z,9Z,12Z,15Z)) => H+ + 1,2-Diacyl-sn-glycerol(22:6(4Z,7Z,10Z,13Z,16Z,19Z)/20:5(5Z,8Z,11Z,14Z,17Z)) + (6Z,9Z,12Z,15Z)-hexadecatetraenoate (C16:4)  (cytosol)
   Genes: PHATRDRAFT_46753 or PHATRDRAFT_37711 or PHATRDRAFT_1971 or PHATRDRAFT_48799 or PHATRDRAFT_43463 or PHATRDRAFT_50397 or PHATRDRAFT_54974

157. Triacylglycerol acylhydrolase (20:5(5Z,8Z,11Z,14Z,17Z)/20:5(5Z,8Z,11Z,14Z,17Z)/16:3(6Z,9Z,12Z)) (TAGAH_EPA_EPA_HDTE_c)
   H2O + Triacylglycerol (20:5(5Z,8Z,11Z,14Z,17Z)/20:5(5Z,8Z,11Z,14Z,17Z)/16:3(6Z,9Z,12Z)) => H+ + (6Z,9Z,12Z)-hexadecatrienoate (C16:3) + 1,2-Diacyl-sn-glycerol(20:5(5Z,8Z,11Z,14Z,17Z)/20:5(5Z,8Z,11Z,14Z,17Z))  (cytosol)
   Genes: PHATRDRAFT_46753 or PHATRDRAFT_37711 or PHATRDRAFT_1971 or PHATRDRAFT_48799 or PHATRDRAFT_43463 or PHATRDRAFT_50397 or PHATRDRAFT_54974

158. Triacylglycerol acylhydrolase (20:5(5Z,8Z,11Z,14Z,17Z)/20:5(5Z,8Z,11Z,14Z,17Z)/16:4(6Z,9Z,12Z,15Z)) (TAGAH_EPA_EPA_HDTTE_c)
   H2O + Triacylglycerol (20:5(5Z,8Z,11Z,14Z,17Z)/20:5(5Z,8Z,11Z,14Z,17Z)/16:4(6Z,9Z,12Z,15Z)) => H+ + 1,2-Diacyl-sn-glycerol(20:5(5Z,8Z,11Z,14Z,17Z)/20:5(5Z,8Z,11Z,14Z,17Z)) + (6Z,9Z,12Z,15Z)-hexadecatetraenoate (C16:4)  (cytosol)
   Genes: PHATRDRAFT_46753 or PHATRDRAFT_37711 or PHATRDRAFT_1971 or PHATRDRAFT_48799 or PHATRDRAFT_43463 or PHATRDRAFT_50397 or PHATRDRAFT_54974

159. Triacylglycerol acylhydrolase (16:1(9Z)/22:6(4Z,7Z,10Z,13Z,16Z,19Z)/16:4(6Z,9Z,12Z,15Z)) (TAGAH_HDE_DHA_HDTTE_c)
   H2O + Triacylglycerol (16:1(9Z)/22:6(4Z,7Z,10Z,13Z,16Z,19Z)/16:4(6Z,9Z,12Z,15Z)) => H+ + 1,2-Diacyl-sn-glycerol(16:1(9Z)/22:6(4Z,7Z,10Z,13Z,16Z,19Z)) + (6Z,9Z,12Z,15Z)-hexadecatetraenoate (C16:4)  (cytosol)
   Genes: PHATRDRAFT_46753 or PHATRDRAFT_37711 or PHATRDRAFT_1971 or PHATRDRAFT_48799 or PHATRDRAFT_43463 or PHATRDRAFT_50397 or PHATRDRAFT_54974

160. Diacylglycerol acylhydrolase (16:1(9Z)/22:6(4Z,7Z,10Z,13Z,16Z,19Z)) (DAGAH_HDE_DHA_c)
   H2O + 1,2-Diacyl-sn-glycerol(16:1(9Z)/22:6(4Z,7Z,10Z,13Z,16Z,19Z)) => H+ + Cervonic acid, C22:6 n-3 + 1-acylglycerol (16:1(9Z))  (cytosol)
   Genes: PHATRDRAFT_46753 or PHATRDRAFT_37711 or PHATRDRAFT_1971 or PHATRDRAFT_48799 or PHATRDRAFT_47614 or PHATRDRAFT_44231 or PHATRDRAFT_54974

161. Triacylglycerol acylhydrolase (16:1(9Z)/20:5(5Z,8Z,11Z,14Z,17Z)/16:4(6Z,9Z,12Z,15Z)) (TAGAH_HDE_EPA_HDTTE_c)
   H2O + Triacylglycerol (16:1(9Z)/20:5(5Z,8Z,11Z,14Z,17Z)/16:4(6Z,9Z,12Z,15Z)) => H+ + 1,2-Diacyl-sn-glycerol(16:1(9Z)/20:5(5Z,8Z,11Z,14Z,17Z)) + (6Z,9Z,12Z,15Z)-hexadecatetraenoate (C16:4)  (cytosol)
   Genes: PHATRDRAFT_46753 or PHATRDRAFT_37711 or PHATRDRAFT_1971 or PHATRDRAFT_48799 or PHATRDRAFT_43463 or PHATRDRAFT_50397 or PHATRDRAFT_54974

162. Triacylglycerol acylhydrolase (14:0/20:5(5Z,8Z,11Z,14Z,17Z)/16:4(6Z,9Z,12Z,15Z)) (TAGAH_MYRS_EPA_HDTTE_c)
   H2O + Triacylglycerol (14:0/20:5(5Z,8Z,11Z,14Z,17Z)/16:4(6Z,9Z,12Z,15Z)) => H+ + 1,2-Diacyl-sn-glycerol(14:0/20:5(5Z,8Z,11Z,14Z,17Z)) + (6Z,9Z,12Z,15Z)-hexadecatetraenoate (C16:4)  (cytosol)
   Genes: PHATRDRAFT_46753 or PHATRDRAFT_37711 or PHATRDRAFT_1971 or PHATRDRAFT_48799 or PHATRDRAFT_43463 or PHATRDRAFT_50397 or PHATRDRAFT_54974

163. Triacylglycerol acylhydrolase (16:1(9Z)/16:1(9Z)/18:1(9Z)) (TAGAH_HDE_HDE_OLE_c)
   H2O + Triacylglycerol (16:1(9Z)/16:1(9Z)/18:1(9Z)) => H+ + Octadecenoate (n-C18:1) + 1,2-Diacyl-sn-glycerol (dihexadec-9-enoyl, n-C16:1)  (cytosol)
   Genes: PHATRDRAFT_46753 or PHATRDRAFT_37711 or PHATRDRAFT_1971 or PHATRDRAFT_48799 or PHATRDRAFT_43463 or PHATRDRAFT_50397 or PHATRDRAFT_54974

164. Triacylglycerol acylhydrolase (16:1(9Z)/16:1(9Z)/16:0) (TAGAH_HDE_HDE_PALM_c)
   H2O + Triacylglycerol (16:1(9Z)/16:1(9Z)/16:0) => H+ + Hexadecanoate (n-C16:0) + 1,2-Diacyl-sn-glycerol (dihexadec-9-enoyl, n-C16:1)  (cytosol)
   Genes: PHATRDRAFT_46753 or PHATRDRAFT_37711 or PHATRDRAFT_1971 or PHATRDRAFT_48799 or PHATRDRAFT_43463 or PHATRDRAFT_50397 or PHATRDRAFT_54974

165. Triacylglycerol acylhydrolase (16:1(9Z)/16:0/18:1(9Z)) (TAGAH_HDE_PALM_OLE_c)
   H2O + Triacylglycerol (16:1(9Z)/16:0/18:1(9Z)) => H+ + Octadecenoate (n-C18:1) + 1,2-Diacyl-sn-glycerol(16:1(9Z)/16:0)  (cytosol)
   Genes: PHATRDRAFT_46753 or PHATRDRAFT_37711 or PHATRDRAFT_1971 or PHATRDRAFT_48799 or PHATRDRAFT_43463 or PHATRDRAFT_50397 or PHATRDRAFT_54974

166. Triacylglycerol acylhydrolase (16:1(9Z)/16:0/16:0) (TAGAH_HDE_PALM_PALM_c)
   H2O + Triacylglycerol (16:1(9Z)/16:0/16:0) => H+ + Hexadecanoate (n-C16:0) + 1,2-Diacyl-sn-glycerol(16:1(9Z)/16:0)  (cytosol)
   Genes: PHATRDRAFT_46753 or PHATRDRAFT_37711 or PHATRDRAFT_1971 or PHATRDRAFT_48799 or PHATRDRAFT_43463 or PHATRDRAFT_50397 or PHATRDRAFT_54974

167. Triacylglycerol acylhydrolase (14:0/16:1(9Z)/16:1(9Z)) (TAGAH_MYRS_HDE_HDE_c)
   H2O + Triacylglycerol (14:0/16:1(9Z)/16:1(9Z)) => H+ + Hexadecenoate (n-C16:1) + 1,2-Diacyl-sn-glycerol(14:0/16:1(9Z))  (cytosol)
   Genes: PHATRDRAFT_46753 or PHATRDRAFT_37711 or PHATRDRAFT_1971 or PHATRDRAFT_48799 or PHATRDRAFT_43463 or PHATRDRAFT_50397 or PHATRDRAFT_54974

168. Diacylglycerol acylhydrolase (14:0/16:1(9Z)) (DAGAH_MYRS_HDE_c)
   H2O + 1,2-Diacyl-sn-glycerol(14:0/16:1(9Z)) => H+ + Hexadecenoate (n-C16:1) + 1-acylglycerol (14:0)  (cytosol)
   Genes: PHATRDRAFT_46753 or PHATRDRAFT_37711 or PHATRDRAFT_1971 or PHATRDRAFT_48799 or PHATRDRAFT_47614 or PHATRDRAFT_44231 or PHATRDRAFT_54974

169. Triacylglycerol acylhydrolase (14:0/16:1(9Z)/16:0) (TAGAH_MYRS_HDE_PALM_c)
   H2O + Triacylglycerol (14:0/16:1(9Z)/16:0) => H+ + Hexadecanoate (n-C16:0) + 1,2-Diacyl-sn-glycerol(14:0/16:1(9Z))  (cytosol)
   Genes: PHATRDRAFT_46753 or PHATRDRAFT_37711 or PHATRDRAFT_1971 or PHATRDRAFT_48799 or PHATRDRAFT_43463 or PHATRDRAFT_50397 or PHATRDRAFT_54974

170. Triacylglycerol acylhydrolase (16:1(9Z)/16:0/20:5(5Z,8Z,11Z,14Z,17Z)) (TAGAH_HDE_PALM_EPA_c)
   H2O + Triacylglycerol (16:1(9Z)/16:0/20:5(5Z,8Z,11Z,14Z,17Z)) => H+ + Timnodonic acid C20:5, n-3 + 1,2-Diacyl-sn-glycerol(16:1(9Z)/16:0)  (cytosol)
   Genes: PHATRDRAFT_46753 or PHATRDRAFT_37711 or PHATRDRAFT_1971 or PHATRDRAFT_48799 or PHATRDRAFT_43463 or PHATRDRAFT_50397 or PHATRDRAFT_54974

171. Triacylglycerol acylhydrolase (16:1(9Z)/20:5(5Z,8Z,11Z,14Z,17Z)/16:3(6Z,9Z,12Z)) (TAGAH_HDE_EPA_HDTE_c)
   H2O + Triacylglycerol (16:1(9Z)/20:5(5Z,8Z,11Z,14Z,17Z)/16:3(6Z,9Z,12Z)) => H+ + (6Z,9Z,12Z)-hexadecatrienoate (C16:3) + 1,2-Diacyl-sn-glycerol(16:1(9Z)/20:5(5Z,8Z,11Z,14Z,17Z))  (cytosol)
   Genes: PHATRDRAFT_46753 or PHATRDRAFT_37711 or PHATRDRAFT_1971 or PHATRDRAFT_48799 or PHATRDRAFT_43463 or PHATRDRAFT_50397 or PHATRDRAFT_54974